One subsystem of Path2Models BMID000000141753, a genome-scale metabolic model of Rickettsia rickettsii str. Hlp#2: 22 reactions and 18 genes.
The model assigns no subsystems; reactions are grouped by the KEGG pathway of their KEGG reaction, so a group may be only a fragment of its pathway. Arrows are two-way because the pipeline did not curate directions.

reaction | equation | compartment | EC | gene rule | PMID
oxalosuccinate carboxy-lyase (2-oxoglutarate-forming) | H(+) + oxalatosuccinate(3-) <=> CO(2) + 2-oxoglutarate | intracellular | 1.1.1.41, 1.1.1.42, 4.1.1.- | RPK_01970 | -
R00621 | 2 H(+) + 2-oxoglutarate + Thiamine diphosphate <=> CO(2) + 3-Carboxy-1-hydroxypropyl-ThPP | intracellular | 1.2.4.2 | RPK_01265 or RPK_01255 or RPK_02220 or RPK_06750 | -
R03316 | [Dihydrolipoyllysine-residue succinyltransferase] S-succinyldihydrolipoyllysine + Thiamine diphosphate <=> 3-Carboxy-1-hydroxypropyl-ThPP + Enzyme N6-(lipoyl)lysine | intracellular | 1.2.4.2 | RPK_01265 or RPK_01255 or RPK_02220 or RPK_06750 | -
R03270 | H(+) + [Dihydrolipoyllysine-residue acetyltransferase] S-acetyldihydrolipoyllysine + Thiamine diphosphate <=> 2-Hydroxyethyl-ThPP + Enzyme N6-(lipoyl)lysine | intracellular | 1.2.4.1 | RPK_01940 or RPK_01945 or RPK_02220 or RPK_02605 or RPK_06750 | -
pyruvate:thiamin diphosphate acetaldehydetransferase (decarboxylating) | H(+) + H(+) + pyruvate + Thiamine diphosphate <=> CO(2) + 2-Hydroxyethyl-ThPP | intracellular | 1.2.4.1, 2.2.1.6, 4.1.1.1 | RPK_01940 or RPK_01945 or RPK_02220 or RPK_02605 or RPK_06750 | -
pyruvate:ferredoxin 2-oxidoreductase (CoA-acetylating) | H(+) + CO(2) + reduced ferredoxin + acetyl-CoA(4-) <=> CoA + oxidized ferredoxin + pyruvate | intracellular | 1.2.7.-, 1.2.7.1 | RPK_01940 or RPK_01945 or RPK_02220 or RPK_02605 or RPK_06750 | -
2-oxoglutarate:ferredoxin oxidoreductase (decarboxylating) | 2 H(+) + CO(2) + 2 reduced ferredoxin + succinyl-CoA(5-) <=> CoA + 2 oxidized ferredoxin + 2-oxoglutarate | intracellular | 1.2.7.3 | RPK_01255 or RPK_01265 or RPK_02220 or RPK_06750 | -
Isocitrate:NAD+ oxidoreductase (decarboxylating) | NAD(+) + isocitrate(3-) <=> NADH(2-) + CO(2) + 2-oxoglutarate | intracellular | 1.1.1.286, 1.1.1.41 | RPK_01970 | -
enzyme N6-(dihydrolipoyl)lysine:NAD+ oxidoreductase | H(+) + NADH(2-) + Enzyme N6-(lipoyl)lysine <=> dihydrolipoylprotein + NAD(+) | intracellular | 1.8.1.4 | RPK_02220 or RPK_06750 or RPK_01255 or RPK_01265 or RPK_01940 or RPK_01945 or RPK_02605 | -
acetyl-CoA:enzyme N6-(dihydrolipoyl)lysine S-acetyltransferase | dihydrolipoylprotein + acetyl-CoA(4-) <=> CoA + [Dihydrolipoyllysine-residue acetyltransferase] S-acetyldihydrolipoyllysine | intracellular | 2.3.1.12 | RPK_02605 or RPK_01940 or RPK_01945 or RPK_02220 or RPK_06750 | -
succinyl-CoA:enzyme N6-(dihydrolipoyl)lysine S-succinyltransferase | dihydrolipoylprotein + succinyl-CoA(5-) <=> CoA + [Dihydrolipoyllysine-residue succinyltransferase] S-succinyldihydrolipoyllysine | intracellular | 2.3.1.61 | RPK_01255 or RPK_01265 or RPK_02220 or RPK_06750 | -
(S)-malate:NAD+ oxidoreductase | H(+) + NADH(2-) + oxaloacetate <=> NAD(+) + (S)-malate | intracellular | 1.1.1.299, 1.1.1.37, 1.1.1.38 | RPK_03550 | -
(S)-malate hydro-lyase (fumarate-forming) | H2O + fumarate(2-) <=> (S)-malate | intracellular | 4.2.1.2 | RPK_05575 | -
Isocitrate:NADP+ oxidoreductase | H(+) + oxalatosuccinate(3-) + NADPH <=> NADP(+) + isocitrate(3-) | intracellular | 1.1.1.42 | RPK_01970 | -
isocitrate hydro-lyase (cis-aconitate-forming) | H2O + cis-aconitate(3-) <=> isocitrate(3-) | intracellular | 4.2.1.3 | RPK_06720 | -
citrate hydro-lyase (cis-aconitate-forming) | H2O + cis-aconitate(3-) <=> citrate | intracellular | 4.2.1.3, 4.2.1.4 | RPK_06720 | -
acetyl-CoA:oxaloacetate C-acetyltransferase (thioester-hydrolysing) | H2O + acetyl-CoA(4-) + oxaloacetate <=> H(+) + CoA + citrate | intracellular | 2.3.3.1, 2.3.3.3, 4.1.3.7 | RPK_07145 | -
acetyl-CoA:oxaloacetate C-acetyltransferase [(pro-S)-carboxymethyl-forming, ADP-phosphorylating] | CoA + citrate + ATP <=> acetyl-CoA(4-) + oxaloacetate + ADP + phosphate | intracellular | 2.3.3.8, 4.1.3.6 | RPK_07145 | -
Succinate:CoA ligase (ADP-forming) | ADP + phosphate + succinyl-CoA(5-) <=> CoA + succinate(2-) + ATP | intracellular | 6.2.1.4, 6.2.1.5 | RPK_03135 or RPK_03140 | -
Succinate:CoA ligase (GDP-forming) | H(+) + CoA + succinate(2-) + GTP <=> GDP(2-) + phosphate + succinyl-CoA(5-) | intracellular | 6.2.1.4 | RPK_03135 or RPK_03140 | -
Succinate:CoA ligase (IDP-forming) | H(+) + phosphate + IDP + succinyl-CoA(5-) <=> CoA + succinate(2-) + ITP(3-) | intracellular | 6.2.1.4 | RPK_03135 or RPK_03140 | -
Succinate:ubiquinone oxidoreductase | succinate(2-) + Ubiquinone <=> Ubiquinol + fumarate(2-) | intracellular | 1.3.5.1 | RPK_00400 or RPK_00930 or RPK_00935 or RPK_00940 | -

Genes: RPK_01940, RPK_01945, RPK_02220, RPK_02605, RPK_06750, RPK_01255, RPK_01265, RPK_03135, RPK_03140, RPK_01970, RPK_05575, RPK_06720, RPK_07145, RPK_03550, RPK_00400, RPK_00930, RPK_00935, RPK_00940

Subsystem: Citrate cycle (TCA cycle)